Methylglyoxal Metabolism in Abiotrophia defectiva ATCC 49176
Subsystem of EMBL GEMs Abiotrophia defectiva ATCC 49176, a genome-scale metabolic model of Abiotrophia defectiva ATCC 49176. It holds 5 reactions and 5 genes.
The model file names no subsystems; reactions are grouped by the subsystem or pathway that their identifiers have in BiGG, VMH, KEGG or MetaCyc, so a group may be only a fragment of its pathway.

1. Methylglyoxal synthase (MGSA), EC 4.2.3.3
   Dihydroxyacetone phosphate -> Methylglyoxal + Phosphate  (cytosol)
   Genes: none (spontaneous)

2. Aldose reductase (methylglyoxal) (ALR2), EC 1.1.1.-
   H+ + Methylglyoxal + NADPH -> Acetol + NADP+  (cytosol)
   Genes: FOC79_RS05455 [WP_035364795_1] or FOC79_RS05285 [WP_035364810_1]

3. D-Lactaldehyde:NAD+ 1-oxidoreductase (LALDO2x), EC 1.1.1.79
   H+ + Methylglyoxal + NADH -> D-Lactaldehyde + NAD+  (cytosol)
   Genes: FOC79_RS06230 [WP_023391007_1]

4. Lactoylglutathione lyase (LGTHL), EC 4.4.1.5
   Reduced glutathione + Methylglyoxal -> (R)-S-Lactoylglutathione  (cytosol)
   Genes: gloA [WP_023391878_1]

5. Hydroxyacylglutathione hydrolase (GLYOX), EC 3.1.2.6
   H2O + (R)-S-Lactoylglutathione -> Reduced glutathione + H+ + D-Lactate  (cytosol)
   Genes: WP_084796506.1